229919.9 (emmamglass/ProbioticsAndWomensHealth): Nitrogen metabolism
Organism: Anaerolinea thermolimosa
8 reactions and 15 genes.
The model file names no subsystems; reactions are grouped by the subsystem or pathway that their identifiers have in BiGG, VMH, KEGG or MetaCyc, so a group may be only a fragment of its pathway.
The model names genes by KEGG entries, such as atm:ANT_01260. These are probably homologs, not this organism's own genes.

- Carbamate + ATP <=> Carbamoylphosphate + ADP in the cytosol. ATP:carbamate phosphotransferase (EC 2.7.2.2), encoded by atm:ANT_01260 or psub:Pelsub_P0439 or haxi:HAALTHF_04080n or psub:Pelsub_P0440 or abat:CFX1CAM_0353.
- Ethylnitronate + FMNH2 + O2 + H+ <=> FMN + Acetaldehyde + H2O + Nitrite in the cytosol. ethylnitronate:oxygen 2-oxidoreductase (nitrite-forming) (EC 1.13.12.16), encoded by llg:44548918_01433 or apak:AP3564_06250.
- NH3 + 6 Cytochrome c3+ + 2 H2O <=> Nitrite + 6 Cytochrome c2+ + 7 H+ in the cytosol. ammonia:ferricytochrome-c oxidoreductase (EC 1.7.2.2), encoded by prag:EKN56_20175 or dmi:Desmer_0802 or atm:ANT_29050 or atm:ANT_29060.
- 7 H+ + Nitrite + 6 Reducedferredoxin <=> 2 H2O + NH3 + 6 Oxidizedferredoxin in the cytosol. Ferredoxin--Nitrite Reductase (EC 1.7.7.1), encoded by tal:Thal_1111.
- N2 + 16 H2O + 16 ATP + 8 Reducedferredoxin <=> 16 ADP + 16 Phosphate + 2 NH3 + 6 H+ + 8 Oxidizedferredoxin + H2 in the cytosol. reduced ferredoxin:dinitrogen oxidoreductase (ATP-hydrolysing) (EC 1.18.6.1), encoded by mig:Metig_1419 or rob:CK5_16610.
- Oxidized azurin + NO + H2O <=> Reduced azurin + H+ + Nitrite in the cytosol. Nitric-Oxide:Oxidized Azurin Oxidoreductase (EC 1.7.2.1), encoded by atm:ANT_27710.
- H+ + Nitrite + Cytochrome c2+ <=> H2O + Cytochrome c3+ + NO in the cytosol. Nitrite Reductase (No-Forming) (EC 1.7.2.1), encoded by atm:ANT_27710.
- Hydroxylamine + NADH + 2 H+ => H2O + NAD + NH3 in the cytosol. Hydroxylamine Reductase (Nadh) (EC 1.7.1.10, 1.7.99.1), encoded by atm:ANT_27710.

Genes: prag:EKN56_20175, dmi:Desmer_0802, atm:ANT_29050, atm:ANT_29060, atm:ANT_01260, psub:Pelsub_P0439, haxi:HAALTHF_04080n, psub:Pelsub_P0440, abat:CFX1CAM_0353, llg:44548918_01433, apak:AP3564_06250, tal:Thal_1111, atm:ANT_27710, mig:Metig_1419, rob:CK5_16610